Methane metabolism in Bacillus subtilis QB928
Subsystem of Path2Models BMID000000142094, a genome-scale metabolic model of Bacillus subtilis QB928. It holds 30 reactions and 41 genes.
The model assigns no subsystems; reactions are grouped by the KEGG pathway of their KEGG reaction, so a group may be only a fragment of its pathway. Arrows are two-way because the pipeline did not curate directions.

reaction | equation | compartment | EC | gene rule | PMID
D-fructose-1,6-bisphosphate D-glyceraldehyde-3-phosphate-lyase (glycerone-phosphate-forming) | D-fructofuranose 1,6-bisphosphate(4-) ⇌ D-glyceraldehyde 3-phosphate + glycerone phosphate | intracellular | 4.1.2.13 | B657_37120 | -
ATP:D-fructose-6-phosphate 1-phosphotransferase | H(+) + D-fructofuranose 1,6-bisphosphate(4-) + ADP ⇌ ATP + beta-D-fructofuranose 6-phosphate(2-) | intracellular | 2.7.1.11 | B657_29190 or B657_37090 or B657_40190 | -
D-Fructose-1,6-bisphosphate 1-phosphohydrolase | H2O + D-fructofuranose 1,6-bisphosphate(4-) ⇌ beta-D-fructofuranose 6-phosphate(2-) + phosphate | intracellular | 3.1.3.11 | B657_37090 or B657_40190 or B657_29190 | -
D-arabino-hex-3-ulose-6-phosphate isomerase | beta-D-fructofuranose 6-phosphate(2-) ⇌ D-arabino-hex-3-ulose 6-phosphate(2-) | intracellular | 5.3.1.27 | B657_03450 | -
D-arabino-hex-3-ulose-6-phosphate formaldehyde-lyase (D-ribulose-5-phosphate-forming) | D-ribulose 5-phosphate(2-) + formaldehyde ⇌ D-arabino-hex-3-ulose 6-phosphate(2-) | intracellular | 4.1.2.-, 4.1.2.43 | B657_03460 | -
3-Phosphoserine:2-oxoglutarate aminotransferase | 2-oxoglutarate + O-phospho-L-serine ⇌ 3-phospho-hydroxypyruvate + L-glutamate | intracellular | 2.6.1.52 | B657_10020 | -
3-Phospho-D-glycerate:NAD+ 2-oxidoreductase | H(+) + NADH(2-) + 3-phospho-hydroxypyruvate ⇌ 3-phospho-D-glycerate + NAD(+) | intracellular | 1.1.1.95 | B657_18560 or B657_23070 | -
2-Phospho-D-glycerate 2,3-phosphomutase | 3-phospho-D-glycerate ⇌ 2-phospho-D-glycerate | intracellular | 5.4.2.1, 5.4.2.4 | B657_33910 | -
2-phospho-D-glycerate hydro-lyase (phosphoenolpyruvate-forming) | H2O + phosphoenolpyruvate ⇌ 2-phospho-D-glycerate | intracellular | 4.2.1.11 | B657_33900 | -
(S)-malate:NAD+ oxidoreductase | H(+) + NADH(2-) + oxaloacetate ⇌ NAD(+) + (S)-malate | intracellular | 1.1.1.299, 1.1.1.37, 1.1.1.38 | B657_29120 | -
Formaldehyde:NAD+ oxidoreductase | H2O + formaldehyde + NAD(+) ⇌ 2 H(+) + NADH(2-) + formate | intracellular | 1.2.1.22, 1.2.1.24, 1.2.1.3, 1.2.1.32, 1.2.1.46, 1.5.1.12 | B657_40250 | -
Formate:NAD+ oxidoreductase | formate + NAD(+) ⇌ NADH(2-) + CO(2) | intracellular | 1.2.1.2 | B657_12160 or B657_27220 | -
carbon-monoxide,water:ferredoxin oxidoreductase | CO(2) + reduced ferredoxin ⇌ oxidized ferredoxin + H2O + carbon monoxide(1+) | intracellular | 1.2.7.4 | B657_32470 | -
carbon monoxide dehydrogenase/acetyl-CoA synthase (CODH/ACS) | H(+) + acetyl-CoA(4-) + 5,6,7,8-tetrahydromethanopterin(3-) ⇌ CoA + 5-methyl-5,6,7,8-tetrahydromethanopterin + carbon monoxide(1+) | intracellular | 1.2.7.4, 1.2.99.2, 2.1.1.245, 2.3.1.-, 2.3.1.169 | B657_32470 | -
pyruvate:ferredoxin 2-oxidoreductase (CoA-acetylating) | H(+) + CO(2) + reduced ferredoxin + acetyl-CoA(4-) ⇌ CoA + oxidized ferredoxin + pyruvate | intracellular | 1.2.7.-, 1.2.7.1 | B657_08060 or B657_08070 or B657_08080 or B657_08090 or B657_14580 or B657_14590 or B657_14600 or B657_14610 or B657_24060 | -
ATP:pyruvate,water phosphotransferase | H2O + pyruvate + ATP ⇌ 2 H(+) + AMP + phosphoenolpyruvate + phosphate | intracellular | 2.7.9.2 | B657_18830 or B657_35190 or B657_29180 | -
(2R)-O-phospho-3-sulfolactate sulfo-lyase | (2R)-2-O-phosphonato-3-sulfonatolactate(4-) ⇌ phosphoenolpyruvate + HSO(3)(-) | intracellular | 4.4.1.19 | B657_10950 | -
phosphate:oxaloacetate carboxy-lyase (adding phosphate;phosphoenolpyruvate-forming) | H(+) + oxaloacetate + phosphate ⇌ CO(2) + H2O + phosphoenolpyruvate | intracellular | 4.1.1.31 | B657_30560 | -
formate:NADP+ oxidoreductase | formate + NADP(+) ⇌ CO(2) + NADPH | intracellular | 1.2.1.2, 1.2.1.43 | B657_12160 or B657_27220 | -
S-(hydroxymethyl)glutathione dehydrogenase | H(+) + NADH(2-) + S-formylglutathionate(1-) ⇌ S-(hydroxymethyl)glutathione(1-) + NAD(+) | intracellular | 1.-.-.-, 1.1.1.284 | B657_26970 | -
methanol:NAD+ oxidoreductase | H(+) + NADH(2-) + formaldehyde ⇌ methanol + NAD(+) | intracellular | 1.1.1.244 | B657_08820 or B657_38630 or B657_39050 | -
Methanol:oxygen oxidereductase | hydrogen peroxide + formaldehyde ⇌ methanol + dioxygen | intracellular | 1.1.3.13 | B657_08820 or B657_38630 or B657_39050 | -
methanol:ferricytochrome-c oxidoreductase | 2 H(+) + 2 ferrocytochrome c + formaldehyde ⇌ methanol + 2 ferricytochrome c | intracellular | 1.1.2.7 | B657_08820 or B657_38630 or B657_39050 | -
acetyl-CoA:phosphate acetyltransferase | CoA + acetyl phosphate(2-) ⇌ acetyl-CoA(4-) + phosphate | intracellular | 2.3.1.8 | B657_37660 | -
Acetate:CoA ligase (AMP-forming) | diphosphate(3-) + AMP + acetyl-CoA(4-) ⇌ CoA + acetate + ATP | intracellular | 6.2.1.1 | B657_29560 or B657_29680 | -
ATP:acetate phosphotransferase | acetyl phosphate(2-) + ADP ⇌ acetate + ATP | intracellular | 2.7.2.1, 2.7.2.15 | B657_29470 | -
(R)-2-phospho-3-sulfolactate phosphohydrolase | (2R)-2-O-phosphonato-3-sulfonatolactate(4-) + H2O ⇌ (R)-3-sulfolactate + phosphate | intracellular | 3.1.3.71 | B657_10940 | -
5,10-Methylenetetrahydrofolate:glycine hydroxymethyltransferase | (6R)-5,10-methylenetetrahydrofolate + H2O + glycine ⇌ L-serine + (6S)-5,6,7,8-tetrahydrofolate | intracellular | 2.1.2.1 | B657_36900 or B657_24570 | -
5,10-methylenetetrahydromethanopterin:glycine hydroxymethyltransferase | H2O + glycine + 5,10-methylenetetrahydromethanopterin(3-) ⇌ L-serine + 5,6,7,8-tetrahydromethanopterin(3-) | intracellular | 2.1.2.-, 2.1.2.1 | B657_36900 | -
L-Serine:glyoxylate aminotransferase | L-serine + glyoxylate ⇌ glycine + 3-hydroxypyruvate | intracellular | 2.6.1.45 | B657_36900 | -